bin_026 (David-Lee86/min-com-choc): phosphopantothenate biosynthesis I
Organism: an organism or community that the file does not name
4 reactions and 13 genes.

- a 5,10-methylenetetrahydrofolate + 3-methyl-2-oxobutanoate + H2O -> 2-dehydropantoate + a tetrahydrofolate in the cytosol. 5,10-Methylenetetrahydrofolate:3-methyl-2-oxobutanoate, encoded by (bin_026_contig102_1790_2434_-) or (bin_026_contig289_12760_13272_+).
- 2-dehydropantoate + NADPH + H+ -> (R)-pantoate + NADP+ in the cytosol. (R)-Pantoate:NADP+ 2-oxidoreductase, encoded by (bin_026_contig219_9621_10007_-) or (bin_026_contig258_27394_28347_-) or (bin_026_contig219_9119_9706_-).
- β-alanine + (R)-pantoate + ATP -> H+ + (R)-pantothenate + diphosphate + AMP in the cytosol. pantoate-beta-alanine ligase, encoded by (bin_026_contig39_473_766_-) or (bin_026_contig39_85_231_-) or (bin_026_contig289_13895_14494_+) or (bin_026_contig301_9349_9591_+) or (bin_026_contig39_258_383_-).
- (R)-pantothenate + ATP -> H+ + (R)-4'-phosphopantothenate + ADP in the cytosol. ATP:pantothenate 4'-phosphotransferase, encoded by (bin_026_contig40_4159_4722_-) or (bin_026_contig385_2934_3404_-) or (bin_026_contig385_2455_2937_-).

Genes: bin_026_contig40_4159_4722_-, bin_026_contig385_2934_3404_-, bin_026_contig385_2455_2937_-, bin_026_contig39_473_766_-, bin_026_contig39_85_231_-, bin_026_contig289_13895_14494_+, bin_026_contig301_9349_9591_+, bin_026_contig39_258_383_-, bin_026_contig102_1790_2434_-, bin_026_contig289_12760_13272_+, bin_026_contig219_9621_10007_-, bin_026_contig258_27394_28347_-, bin_026_contig219_9119_9706_-